KBase model GCF_001719165.1: Phenylalanine, tyrosine and tryptophan biosynthesis
Organism: Erythrobacter litoralis
19 reactions and 17 genes.
The model file names no subsystems; reactions are grouped by the subsystem or pathway that their identifiers have in BiGG, VMH, KEGG or MetaCyc, so a group may be only a fragment of its pathway.

- ATP + Shikimate ⇌ ADP + H+ + 3-phosphoshikimate in the cytosol. ATP:shikimate 3-phosphotransferase (EC 2.7.1.71), encoded by Ga0102493_RS08930.
- Phosphoenolpyruvate + 3-phosphoshikimate ⇌ Phosphate + 5-O--1-Carboxyvinyl-3-phosphoshikimate in the cytosol. Phosphoenolpyruvate:3-phosphoshikimate 5-O-(1-carboxyvinyl)-transferase (EC 2.5.1.19), encoded by Ga0102493_RS06515.
- 5-O--1-Carboxyvinyl-3-phosphoshikimate → Phosphate + Chorismate in the cytosol. 5-O-(1-Carboxyvinyl)-3-phosphoshikimate phosphate-lyase (chorismate-forming) (EC 4.2.3.5), encoded by Ga0102493_RS02675.
- L-Glutamine + Chorismate → Pyruvate + L-Glutamate + H+ + Anthranilate in the cytosol. Chorismate pyruvate-lyase (amino-accepting) (EC 4.1.3.27), encoded by Ga0102493_RS07430 and Ga0102493_RS07445.
- Anthranilate + PRPP → PPi + H+ + N-5-phosphoribosyl-anthranilate in the cytosol. N-(5-Phospho-D-ribosyl)anthranilate:pyrophosphate phosphoribosyl-transferase (EC 2.4.2.18), encoded by Ga0102493_RS07425.
- N-5-phosphoribosyl-anthranilate ⇌ 1-(2-carboxyphenylamino)-1-deoxyribulose 5-phosphate in the cytosol. N-(5-Phospho-beta-D-ribosyl)anthranilate ketol-isomerase (EC 5.3.1.24), encoded by Ga0102493_RS06405.
- H+ + 1-(2-carboxyphenylamino)-1-deoxyribulose 5-phosphate → H2O + CO2 + Indoleglycerol phosphate in the cytosol. 1-(2-Carboxyphenylamino)-1-deoxy-D-ribulose-5-phosphate carboxy-lyase(cyclizing) (EC 4.1.1.48), encoded by Ga0102493_RS07420.
- Indoleglycerol phosphate ⇌ Glyceraldehyde3-phosphate + indol in the cytosol. (1S,2R)-1-C-(indol-3-yl)glycerol 3-phosphate D-glyceraldehyde-3-phosphate-lyase (EC 4.1.2.8, 4.2.1.20), encoded by Ga0102493_RS06390 and Ga0102493_RS06395.
- L-Serine + indol → H2O + L-Tryptophan in the cytosol. L-serine hydro-lyase (adding indole; L-tryptophan-forming) (EC 4.2.1.122, 4.2.1.20), encoded by Ga0102493_RS06390 and Ga0102493_RS06395.
- NH3 + Chorismate → H2O + Pyruvate + H+ + Anthranilate in the cytosol. chorismate pyruvate-lyase (amino-accepting; anthranilate-forming) (EC 4.1.3.27), encoded by Ga0102493_RS07430 and Ga0102493_RS07445.
- Chorismate → Prephenate in the cytosol. Chorismate pyruvatemutase (EC 5.4.99.5), no gene assigned.
- NAD + Prephenate → NADH + CO2 + p-hydroxyphenylpyruvate in the cytosol. Prephenate:NAD+ oxidoreductase(decarboxylating) (EC 1.3.1.12), encoded by Ga0102493_RS13555.
- NADP + Prephenate → NADPH + CO2 + p-hydroxyphenylpyruvate in the cytosol. Prephenate:NADP+ oxidoreductase(decarboxylating) (EC 1.3.1.13), encoded by Ga0102493_RS13555.
- H+ + Prephenate → H2O + CO2 + Phenylpyruvate in the cytosol. prephenate hydro-lyase (decarboxylating; phenylpyruvate-forming) (EC 4.2.1.51, 4.2.1.91), encoded by Ga0102493_RS02815.
- Oxaloacetate + Pretyrosine ⇌ L-Aspartate + Prephenate in the cytosol. L-arogenate:2-oxoglutarate aminotransferase (EC 2.6.1.57, 2.6.1.78), encoded by Ga0102493_RS13550.
- NADP + Shikimate ⇌ NADPH + H+ + 3-Dehydroshikimate in the cytosol. Shikimate:NADP+ 3-oxidoreductase (EC 1.1.1.25, 1.1.1.282), encoded by Ga0102493_RS15500.
- H2O + Phosphoenolpyruvate + D-Erythrose4-phosphate → Phosphate + DAHP in the cytosol. Phosphoenolpyruvate:D-erythrose-4-phosphate C-(1-carboxyvinyl)transferase (phosphate hydrolysing, 2-carboxy-2-oxoethyl-forming) (EC 2.5.1.54, 4.1.2.15), encoded by Ga0102493_RS05670.
- DAHP → Phosphate + 5-Dehydroquinate in the cytosol. 2-Dehydro-3-deoxy-D-arabino-heptonate 7-phosphate phosphate-lyase (cyclyzing) (EC 4.2.3.4), encoded by Ga0102493_RS08935.
- 5-Dehydroquinate → H2O + 3-Dehydroshikimate in the cytosol. 3-Dehydroquinate hydro-lyase (EC 4.2.1.10), encoded by Ga0102493_RS10010.